Pyruvate metabolism in an organism or community that the file does not name
Subsystem of YT_bin_39_pep (JianfengLiu1/Biohydrogen_GEMs_iMeta), a genome-scale metabolic model of an organism or community that the file does not name. It holds 9 reactions and 13 genes.
The model file names no subsystems; reactions are grouped by the subsystem or pathway that their identifiers have in BiGG, VMH, KEGG or MetaCyc, so a group may be only a fragment of its pathway.

- Acetate + ATP ⇌ Acetyl-adenylate + Diphosphate in the cytosol. AADb, encoded by YT_bin_39_GM001294.
- Acetyl-adenylate + CoA ⇌ Acetyl-CoA + AMP in the cytosol. AADa, encoded by YT_bin_39_GM001294.
- Acetyl-CoA + Phosphate ⇌ Acetyl phosphate + CoA in the cytosol. Phosphotransacetylase (EC 2.3.1.8), encoded by YT_bin_39_GM000330 or YT_bin_39_GM001062. Rhea 19521, 19522; KEGG R00230; MetaNetX MNXR103319.
- Acetate + ATP ⇌ Acetyl phosphate + ADP in the cytosol. Acetate kinase (EC 2.7.2.1, 2.7.2.15), encoded by YT_bin_39_GM000846. Rhea 11352, 11353; KEGG R00315; MetaNetX MNXR95269.
- Hydroxy ethyl Thiamin diphosphate + Lipoamide ⇌ S-Acetyldihydrolipoamide + Thiamine diphosphate in the cytosol. 2-alpha-Hydroxyethylthiamine diphosphate lipoamide, encoded by YT_bin_39_GM000562 or YT_bin_39_GM001609.
- Acetate + ATP + CoA → Acetyl-CoA + AMP + Diphosphate in the cytosol. Acetyl-CoA synthetase (EC 6.2.1.1), encoded by YT_bin_39_GM001275 or YT_bin_39_GM001294. Rhea 23176, 23177; KEGG R00235; MetaNetX MNXR95413.
- Acetol cytosol + H+ + NADPH → (S)-Propane-1,2-diol + NADP+ in the cytosol. Aldose reductase (acetol), no gene assigned. MetaNetX MNXR95789.
- D-Lactate + NAD+ ⇌ H+ + NADH + Pyruvate in the cytosol. D-lactate dehydrogenase (EC 1.1.1.28), encoded by YT_bin_39_GM002160. Rhea 16369, 16370; KEGG R00704; MetaNetX MNXR101037.
- ATP [cytosol] + H2O [cytosol] + Sodium [cytosol] → ADP [cytosol] + H+ [cytosol] + Sodium [extracellular space] + Phosphate [cytosol]. Sodium transport out via ABC system (EC 3.6.3.15, 3.6.3.7), encoded by YT_bin_39_GM001415 or (YT_bin_39_GM001466 and YT_bin_39_GM001470 and YT_bin_39_GM001471 and YT_bin_39_GM001472). Rhea 14633, 14634; MetaNetX MNXR101802.